626523.3 (emmamglass/ProbioticsAndWomensHealth): Exchange and demand reactions
Organism: Shuttleworthella satelles DSM 14600
51 reactions.

Boundary reactions, extracellular, both ways: Thiamin; Na+; Citrulline; L-Valine; BIOT; Fe2+; Nicotinamide; Cytidine; D-Fructose; Phosphate; L-Tyrosine; L-Glutamate; PAN; Ca2+; Oxaloacetate; Tetrathionate; L-Histidine; Riboflavin; L-Tryptophan; L-Proline; Citrate; Cl-; Mg; Folate; Inosine; L-Methionine; K+; L-Cysteine; Co2+; Pyridoxol; L-Phenylalanine; Mn2+; L-Leucine; Orotate; H2O; H+; D-fructose-6-phosphate; methymenaquinol 7; Sulfite; L-Alanine; L-Arginine; L-Asparagine; L-Aspartate; L-Glutamine; Glycine; L-Isoleucine; L-Lysine; L-Serine; L-Threonine; D-Glucose.
Boundary reactions, cytosol, leaves the system: Biomass.